# Thiamine metabolism - Staphylococcus aureus subsp. aureus CN1 (CA-MRSA)
KEGG pathway saun00730
Organism: Staphylococcus aureus subsp. aureus CN1 (CA-MRSA) (Prokaryotes > Bacteria > Bacilli > Staphylococcus)
The steps and any description are KEGG's general ones. This genome's genes are matched to them by orthology.
Class: Metabolism > Metabolism of cofactors and vitamins

Thiamine salvage pathway, HMP/HET => TMP (module M00899, complete in this genome)
(1) 5-(2-Hydroxyethyl)-4-methylthiazole => 4-Methyl-5-(2-phosphooxyethyl)thiazole. ATP + 5-(2-Hydroxyethyl)-4-methylthiazole <=> ADP + 4-Methyl-5-(2-phosphooxyethyl)thiazole (R04448, EC 2.7.1.50). Catalysed by hydroxyethylthiazole kinase: SAKOR_02059.
(2) New starting compound: 4-Amino-5-hydroxymethyl-2-methylpyrimidine => 4-Amino-2-methyl-5-(phosphooxymethyl)pyrimidine. ATP + 4-Amino-5-hydroxymethyl-2-methylpyrimidine <=> ADP + 4-Amino-2-methyl-5-(phosphooxymethyl)pyrimidine (R03471, EC 2.7.1.49). Catalysed by hydroxymethylpyrimidine/phosphomethylpyrimidine kinase: SAKOR_02060.
(3) 4-Amino-2-methyl-5-(phosphooxymethyl)pyrimidine => 4-Amino-5-hydroxymethyl-2-methylpyrimidine diphosphate. ATP + 4-Amino-2-methyl-5-(phosphooxymethyl)pyrimidine <=> ADP + 4-Amino-5-hydroxymethyl-2-methylpyrimidine diphosphate (R04509, EC 2.7.4.7). Catalysed by hydroxymethylpyrimidine/phosphomethylpyrimidine kinase: SAKOR_02060.
(4) 4-Amino-5-hydroxymethyl-2-methylpyrimidine diphosphate + 4-Methyl-5-(2-phosphooxyethyl)thiazole => Thiamin monophosphate. 4-Amino-5-hydroxymethyl-2-methylpyrimidine diphosphate + 4-Methyl-5-(2-phosphooxyethyl)thiazole <=> Diphosphate + Thiamin monophosphate (R03223, EC 2.5.1.3). Catalysed by thiamine-phosphate pyrophosphorylase: SAKOR_02058.

Further reactions
* Adenylyl-[sulfur-carrier protein] => Thiocarboxy-[sulfur-carrier protein]. [Enzyme]-S-sulfanylcysteine + Adenylyl-[sulfur-carrier protein] + Reduced acceptor <=> AMP + Thiocarboxy-[sulfur-carrier protein] + [Enzyme]-cysteine + Acceptor (R07461, EC 2.8.1.4). Catalysed by tRNA uracil 4-sulfurtransferase: SAKOR_01656.
* 4-Amino-5-hydroxymethyl-2-methylpyrimidine diphosphate + 2-(2-Carboxy-4-methylthiazol-5-yl)ethyl phosphate => Thiamin monophosphate. 4-Amino-5-hydroxymethyl-2-methylpyrimidine diphosphate + 2-(2-Carboxy-4-methylthiazol-5-yl)ethyl phosphate <=> Thiamin monophosphate + Diphosphate + CO2 (R10712, EC 2.5.1.3). Catalysed by thiamine-phosphate pyrophosphorylase: SAKOR_02058.
* Thiamin monophosphate => Thiamine. Thiamin monophosphate + H2O <=> Thiamine + Orthophosphate (R02135, EC 3.1.3.1, 3.1.3.100). Catalysed by alkaline phosphatase: SAKOR_02625; ribosome biogenesis GTPase / thiamine phosphate phosphatase: SAKOR_01148.
* Thiamine => Thiamin diphosphate. ATP + Thiamine <=> AMP + Thiamin diphosphate (R00619, EC 2.7.6.2). Catalysed by thiamine pyrophosphokinase: SAKOR_01150.
* Thiamin diphosphate => Thiamin monophosphate. Thiamin diphosphate + H2O <=> Thiamin monophosphate + Orthophosphate (R00615, EC 3.6.1.-). Catalysed by ribosome biogenesis GTPase / thiamine phosphate phosphatase: SAKOR_01148.
* Thiamin diphosphate => Thiamin triphosphate. Thiamin diphosphate + ADP <=> Thiamin triphosphate + AMP (R11319, EC 2.7.4.3). Catalysed by adenylate kinase: SAKOR_02191.
* Thiamine => 4-Amino-5-hydroxymethyl-2-methylpyrimidine + 5-(2-Hydroxyethyl)-4-methylthiazole. Thiamine + H2O <=> 4-Amino-5-hydroxymethyl-2-methylpyrimidine + 5-(2-Hydroxyethyl)-4-methylthiazole + H+ (R02133, EC 3.5.99.2). Catalysed by thiaminase (transcriptional activator TenA): SAKOR_02061.
* 4-Amino-5-aminomethyl-2-methylpyrimidine => 4-Amino-5-hydroxymethyl-2-methylpyrimidine. 4-Amino-5-aminomethyl-2-methylpyrimidine + H2O <=> 4-Amino-5-hydroxymethyl-2-methylpyrimidine + Ammonia (R09993, EC 3.5.99.2). Catalysed by thiaminase (transcriptional activator TenA): SAKOR_02061.
* [Enzyme]-cysteine + L-Cysteine => [Enzyme]-S-sulfanylcysteine. [Enzyme]-cysteine + L-Cysteine <=> [Enzyme]-S-sulfanylcysteine + L-Alanine (R07460, EC 2.8.1.7). Catalysed by cysteine desulfurase: SAKOR_01570, SAKOR_01657.

Compounds on the reference map, across all species
NAD+; Pyridoxal phosphate; Pyruvate; Glycine; Thiamin diphosphate; L-Tyrosine; L-Cysteine; D-Glyceraldehyde 3-phosphate; Thiamine; Thiamin monophosphate; 4-Amino-5-hydroxymethyl-2-methylpyrimidine; Thiamine acetic acid; Thiamin triphosphate; Aminoimidazole ribotide; 5-(2-Hydroxyethyl)-4-methylthiazole; 4-Methyl-5-(2-phosphooxyethyl)thiazole; 4-Amino-2-methyl-5-(phosphooxymethyl)pyrimidine; 4-Amino-5-hydroxymethyl-2-methylpyrimidine diphosphate; Thiamine aldehyde; 1-Deoxy-D-xylulose 5-phosphate; Iminoglycine; Sulfur-carrier protein; [Enzyme]-cysteine; [Enzyme]-S-sulfanylcysteine; Adenylyl-[sulfur-carrier protein]; Thiocarboxy-[sulfur-carrier protein]; N-Formyl-4-amino-5-aminomethyl-2-methylpyrimidine; 2-[(2R,5Z)-2-Carboxy-4-methylthiazol-5(2H)-ylidene]ethyl phosphate; 2-(2-Carboxy-4-methylthiazol-5-yl)ethyl phosphate; 4-Amino-5-aminomethyl-2-methylpyrimidine; ADP-5-ethyl-4-methylthiazole-2-carboxylate

Modules complete in this genome
* Thiamine salvage pathway, HMP/HET => TMP (M00899)

Related pathways
* Glycolysis / Gluconeogenesis; Purine metabolism; Glycine, serine and threonine metabolism; Cysteine and methionine metabolism; Phenylalanine, tyrosine and tryptophan biosynthesis; Vitamin B6 metabolism
